De Novo Triacylglycerol Biosynthesis TG(i-21:0/i-12:0/i-13:0) (SMP0104114, PW105154)

Organism: Mus musculus
Category: Metabolite Pathway / Metabolic
Propagated by homology from SMP0041249

Summary
A triglyceride (TG, triacylglycerol, TAG, or triacylglyceride) is an ester derived from glycerol and three fatty acids. Triglycerides are the main constituents of body fat in humans and other animals, as well as vegetable fat. They are also present in the blood to enable the bidirectional transference of adipose fat and blood glucose from the liver, and are a major component of human skin oils (Wikipedia). De novo biosynthesis of triglycerides is also known as the phosphatidic acid pathway, and it is mainly associated with the liver and adipose tissue. All membrane-localized enzymes are coloured dark green in the image. First, dihydroxyacetone phosphate (or glycerone phosphate) from glycolysis is used by the cytosolic enzyme glycerol-3-phosphate dehydrogenase [NAD(+)] to synthesize sn-glycerol 3-phosphate. Second, the mitochondrial outer membrane enzyme glycerol-3-phosphate acyltransferase esterifies an acyl-group to the sn-1 position of sn-glycerol 3-phosphate to form 1-acyl-sn-glycerol 3-phosphate (lysophosphatidic acid or LPA). The next three steps are localized to the endoplasmic reticulum membrane. The enzyme 1-acyl-sn-glycerol-3-phosphate acyltransferase converts LPA into phosphatidic acid (1,2-diacyl-sn-glycerol 3-phosphate) by esterifying an acyl-group to the sn-2 position of the glycerol backbone. Next, magnesium-dependent phosphatidate phosphatase catalyzes the conversion of phosphatidic acid into diacylglycerol. Last, the enzyme diacylglycerol O-acyltransferase synthesizes triacylglycerol from diacylglycerol and a fatty acyl-CoA.

Proteins
Diacylglycerol O-acyltransferase 1 (Dgat1, Q9Z2A7); Glycerol-3-phosphate acyltransferase 1, mitochondrial (Gpam, Q61586); Phosphatidate phosphatase LPIN1 (Lpin1, Q91ZP3); 1-acyl-sn-glycerol-3-phosphate acyltransferase beta (Agpat2, Q8K3K7); Glycerol-3-phosphate dehydrogenase [NAD(+)], cytoplasmic (Gpd1, P13707)

Metabolites
Coenzyme A; DG(i-21:0/i-12:0/0:0); Dihydroxyacetone phosphate; Glycerol 3-phosphate; Hydrogen Ion; Isododecanoyl-CoA; Isoheneicosanoyl-CoA; Isotridecanoyl-CoA; LPA(i-21:0/0:0); NAD; NADH; PA(i-21:0/i-12:0); Phosphate; TG(i-21:0/i-12:0/i-13:0); Water

Steps
1. NADH + Dihydroxyacetone phosphate + Hydrogen Ion => NAD + Glycerol 3-phosphate; enzyme: Glycerol-3-phosphate dehydrogenase [NAD(+)], cytoplasmic (Gpd1)
2. Isoheneicosanoyl-CoA + Glycerol 3-phosphate => Coenzyme A + LPA(i-21:0/0:0); enzyme: Glycerol-3-phosphate acyltransferase 1, mitochondrial (Gpam)
3. Transport: LPA(i-21:0/0:0) [Mitochondrial Outer Membrane] => LPA(i-21:0/0:0) [Endoplasmic Reticulum Membrane]
4. Isododecanoyl-CoA + LPA(i-21:0/0:0) => Coenzyme A + PA(i-21:0/i-12:0); enzyme: 1-acyl-sn-glycerol-3-phosphate acyltransferase beta (Agpat2)
5. Water + PA(i-21:0/i-12:0) => DG(i-21:0/i-12:0/0:0) + Phosphate; enzyme: Phosphatidate phosphatase LPIN1 (Lpin1)
6. DG(i-21:0/i-12:0/0:0) + Isotridecanoyl-CoA => Coenzyme A + TG(i-21:0/i-12:0/i-13:0); enzyme: Diacylglycerol O-acyltransferase 1 (Dgat1)

Linked pathways
Glycolysis via Dihydroxyacetone phosphate

References
PMID 8944226, PMID 3027100, PMID 3755721, PMID 3015943, PMID 11792863, PMID 11138012, PMID 16141072